Ascorbate and aldarate metabolism in Francisella tularensis subsp. tularensis WY96-3418
Subsystem of 418136.12 (emmamglass/Bacterial_Pathogens_GENRE_Database), a genome-scale metabolic model of Francisella tularensis subsp. tularensis WY96-3418. It holds 3 reactions and 3 genes.
The model file names no subsystems; reactions are grouped by the subsystem or pathway that their identifiers have in BiGG, VMH, KEGG or MetaCyc, so a group may be only a fragment of its pathway.
Identifiers like gmr:GmarT_39380 are KEGG genes, often of other species, which seem to stand in for this genome's matching genes.

1. L-Gulono-1,4-lactone lactonohydrolase, EC 3.1.1.17, 3.1.1.25
   L-Gulonolactone + H2O <=> Gulonate + H+  (cytosol)
   Genes: gmr:GmarT_39380

2. D-Glucuronolactone:NAD+ oxidoreductase, EC 1.2.1.3
   Glucurone + 2 H2O + NAD <=> D-Glucarate + NADH + 3 H+  (cytosol)
   Genes: ftw:FTW_0988

3. L-ascorbate 6-phosphate lactonase, EC 3.1.1.-
   L-Ascorbate 6-phosphate + H2O <=> 3-keto-L-gulonate-6-phosphate  (cytosol)
   Genes: aar:Acear_0951